AGORA2 Shigella flexneri K 304: Glycerophospholipid metabolism (part 2 of 2)
Organism: Shigella flexneri K 304
189 reactions and 25 genes.

98. anteisoheptadecanoyl-CDPdiacylglycerolsn-glycerol-3-phosphate 3-phosphatidyltransferase (PGSAAI17), EC 2.7.8.5
   CDP-1,2-dianteisoheptadecanoylglycerol (14-methyl-hexadecanoyl, anteiso-C17) + Glycerol 3-phosphate => CMP + H+ + Phosphatidylglycerophosphate (14-methyl-hexadecanoyl, anteiso-C17)  (cytosol)
   Genes: SFK304_RS12235 or SFK304_RS09230
   MetaNetX MNXR28717

99. anteisoheptadecanoyl-Phosphatidylglycerophosphate phosphohydrolase (PGPPAI17), EC 3.1.3.27
   H2O + Phosphatidylglycerophosphate (14-methyl-hexadecanoyl, anteiso-C17) => Phosphatidylglycerol (14-methyl-hexadecanoyl, anteiso-C17) + phosphate  (cytosol)
   Genes: SFK304_RS02410 or SFK304_RS08430
   MetaNetX MNXR28723

100. anteisoheptadecanoyl-CDPdiacylglycerol-serine O-phosphatidyltransferase (PSSAAI17), EC 2.7.8.8
   CDP-1,2-dianteisoheptadecanoylglycerol (14-methyl-hexadecanoyl, anteiso-C17) + L-serine => CMP + H+ + Phosphatidylserine (14-methyl-hexadecanoyl, anteiso-C17)  (cytosol)
   Genes: SFK304_RS14020
   MetaNetX MNXR28684

101. anteisoheptadecanoyl-phosphatidylserine decarboxylase (PSDAI17), EC 4.1.1.65
   H+ + Phosphatidylserine (14-methyl-hexadecanoyl, anteiso-C17) => CO2 + Phosphatidylethanolamine (14-methyl-hexadecanoyl, anteiso-C17)  (cytosol)
   Genes: SFK304_RS25980
   MetaNetX MNXR28690

102. isotetradecanoyl-glycerol-3-phosphate O-acyltransferase (G3PATI14), EC 2.3.1.15
   Glycerol 3-phosphate + H+ + fa1coa,Iso-C14:0 CoA Isotetradecanoyl-CoA => 1-isotetradecanoyl-sn-glycerol 3-phosphate (12-methyl-tridecanoyl, iso-C14) + CoA  (cytosol)
   Genes: SFK304_RS20415 or (SFK304_RS18800 and SFK304_RS07380)
   MetaNetX MNXR28664

103. isotetradecanoyl-1-acylglycerol-3-phosphate O-acyltransferase (ACOAAGPATI14), EC 2.3.1.51
   1-isotetradecanoyl-sn-glycerol 3-phosphate (12-methyl-tridecanoyl, iso-C14) + fa1coa,Iso-C14:0 CoA Isotetradecanoyl-CoA => CoA + H+ + 1,2-diisotetradecanoyl-sn-glycerol 3-phosphate (12-methyl-tridecanoyl, iso-C14)  (cytosol)
   Genes: SFK304_RS18590
   MetaNetX MNXR28673

104. isotetradecanoyl-phosphatidate cytidylyltransferase (DASYNI14), EC 2.7.7.41
   CTP + H+ + 1,2-diisotetradecanoyl-sn-glycerol 3-phosphate (12-methyl-tridecanoyl, iso-C14) => CDP-1,2-diisotetradecanoylglycerol (12-methyl-tridecanoyl, iso-C14) + Diphosphate  (cytosol)
   Genes: SFK304_RS09235 or SFK304_RS01410
   MetaNetX MNXR80503

105. isotetradecanoyl-CDPdiacylglycerolsn-glycerol-3-phosphate 3-phosphatidyltransferase (PGSAI14), EC 2.7.8.5
   CDP-1,2-diisotetradecanoylglycerol (12-methyl-tridecanoyl, iso-C14) + Glycerol 3-phosphate => CMP + H+ + Phosphatidylglycerophosphate (12-methyltridecanoyl, iso-C14)  (cytosol)
   Genes: SFK304_RS09230 or SFK304_RS12235
   MetaNetX MNXR28718

106. isotetradecanoyl-Phosphatidylglycerophosphate phosphohydrolase (PGPPI14), EC 3.1.3.27
   H2O + Phosphatidylglycerophosphate (12-methyltridecanoyl, iso-C14) => Phosphatidylglycerol (12-methyltridecanoyl, iso-C14) + phosphate  (cytosol)
   Genes: SFK304_RS02410 or SFK304_RS08430
   MetaNetX MNXR28724

107. isotetradecanoyl-CDPdiacylglycerol-serine O-phosphatidyltransferase (PSSAI14), EC 2.7.8.8
   CDP-1,2-diisotetradecanoylglycerol (12-methyl-tridecanoyl, iso-C14) + L-serine => CMP + H+ + Phosphatidylserine (12-methyl-tridecanoyl, iso-C14)  (cytosol)
   Genes: SFK304_RS14020
   MetaNetX MNXR28685

108. isotetradecanoyl-phosphatidylserine decarboxylase (PSDI14), EC 4.1.1.65
   H+ + Phosphatidylserine (12-methyl-tridecanoyl, iso-C14) => CO2 + Phosphatidylethanolamine (12-methyl-tridecanoyl, iso-C14)  (cytosol)
   Genes: SFK304_RS25980
   MetaNetX MNXR28691

109. isopentadecanoyl-glycerol-3-phosphate O-acyltransferase (G3PATI15), EC 2.3.1.15
   Glycerol 3-phosphate + H+ + fa3coa,Iso-C15:0 CoA Isopentadecanoyl-CoA => 1-isopentadecanoyl-sn-glycerol 3-phosphate (13-methyl-tetradecanoyl, iso-C15) + CoA  (cytosol)
   Genes: SFK304_RS20415 or (SFK304_RS07380 and SFK304_RS18800)
   MetaNetX MNXR28665

110. isopentadecanoyl-1-acylglycerol-3-phosphate O-acyltransferase (ACOAAGPATI15), EC 2.3.1.51
   1-isopentadecanoyl-sn-glycerol 3-phosphate (13-methyl-tetradecanoyl, iso-C15) + fa3coa,Iso-C15:0 CoA Isopentadecanoyl-CoA => CoA + H+ + 1,2-diisopentadecanoyl-sn-glycerol 3-phosphate (13-methyl-tetradecanoyl, iso-C15)  (cytosol)
   Genes: SFK304_RS18590
   MetaNetX MNXR28674

111. isopentadecanoyl-phosphatidate cytidylyltransferase (DASYNI15), EC 2.7.7.41
   CTP + H+ + 1,2-diisopentadecanoyl-sn-glycerol 3-phosphate (13-methyl-tetradecanoyl, iso-C15) => CDP-1,2-diisopentadecanoylglycerol (13-methyl-tetradecanoyl, iso-C15) + Diphosphate  (cytosol)
   Genes: SFK304_RS01410 or SFK304_RS09235
   MetaNetX MNXR80504

112. isopentadecanoyl-CDPdiacylglycerolsn-glycerol-3-phosphate 3-phosphatidyltransferase (PGSAI15), EC 2.7.8.5
   CDP-1,2-diisopentadecanoylglycerol (13-methyl-tetradecanoyl, iso-C15) + Glycerol 3-phosphate => CMP + H+ + Phosphatidylglycerophosphate (13-methyltetradecanoyl, iso-C15)  (cytosol)
   Genes: SFK304_RS12235 or SFK304_RS09230
   MetaNetX MNXR28719

113. isopentadecanoyl-Phosphatidylglycerophosphate phosphohydrolase (PGPPI15), EC 3.1.3.27
   H2O + Phosphatidylglycerophosphate (13-methyltetradecanoyl, iso-C15) => Phosphatidylglycerol (13-methyltetradecanoyl, iso-C15) + phosphate  (cytosol)
   Genes: SFK304_RS02410 or SFK304_RS08430
   MetaNetX MNXR28725

114. isopentadecanoyl-CDPdiacylglycerol-serine O-phosphatidyltransferase (PSSAI15), EC 2.7.8.8
   CDP-1,2-diisopentadecanoylglycerol (13-methyl-tetradecanoyl, iso-C15) + L-serine => CMP + H+ + Phosphatidylserine (13-methyl-tetradecanoyl, iso-C15)  (cytosol)
   Genes: SFK304_RS14020
   MetaNetX MNXR28686

115. isopentadecanoyl-phosphatidylserine decarboxylase (PSDI15), EC 4.1.1.65
   H+ + Phosphatidylserine (13-methyl-tetradecanoyl, iso-C15) => CO2 + Phosphatidylethanolamine (13-methyl-tetradecanoyl, iso-C15)  (cytosol)
   Genes: SFK304_RS25980
   MetaNetX MNXR28692

116. isohexadecanoyl-glycerol-3-phosphate O-acyltransferase (G3PATI16), EC 2.3.1.15
   Glycerol 3-phosphate + H+ + fa6coa,Iso-C16:0 CoA Isohexadecanoyl-CoA => 1-isohexadecanoyl-sn-glycerol 3-phosphate (14-methyl-pentadecanoyl, iso-C16) + CoA  (cytosol)
   Genes: SFK304_RS20415 or (SFK304_RS18800 and SFK304_RS07380)
   MetaNetX MNXR28667

117. isohexadecanoyl-1-acylglycerol-3-phosphate O-acyltransferase (ACOAAGPATI16), EC 2.3.1.51
   1-isohexadecanoyl-sn-glycerol 3-phosphate (14-methyl-pentadecanoyl, iso-C16) + fa6coa,Iso-C16:0 CoA Isohexadecanoyl-CoA => CoA + H+ + 1,2-diisohexadecanoyl-sn-glycerol 3-phosphate (14-methyl-pentadecanoyl, iso-C16)  (cytosol)
   Genes: SFK304_RS18590
   MetaNetX MNXR28676

118. isohexadecanoyl-phosphatidate cytidylyltransferase (DASYNI16), EC 2.7.7.41
   CTP + H+ + 1,2-diisohexadecanoyl-sn-glycerol 3-phosphate (14-methyl-pentadecanoyl, iso-C16) => CDP-1,2-diisohexadecanoylglycerol (14-methyl-pentadecanoyl, iso-C16) + Diphosphate  (cytosol)
   Genes: SFK304_RS01410 or SFK304_RS09235
   MetaNetX MNXR80506

119. isohexadecanoyl-CDPdiacylglycerolsn-glycerol-3-phosphate 3-phosphatidyltransferase (PGSAI16), EC 2.7.8.5
   CDP-1,2-diisohexadecanoylglycerol (14-methyl-pentadecanoyl, iso-C16) + Glycerol 3-phosphate => CMP + H+ + Phosphatidylglycerophosphate (14-methylpentadecanoyl, iso-C16)  (cytosol)
   Genes: SFK304_RS09230 or SFK304_RS12235
   MetaNetX MNXR28721

120. isohexadecanoyl-Phosphatidylglycerophosphate phosphohydrolase (PGPPI16), EC 3.1.3.27
   H2O + Phosphatidylglycerophosphate (14-methylpentadecanoyl, iso-C16) => Phosphatidylglycerol (14-methylpentadecanoyl, iso-C16) + phosphate  (cytosol)
   Genes: SFK304_RS02410 or SFK304_RS08430
   MetaNetX MNXR28727

121. isohexadecanoyl-CDPdiacylglycerol-serine O-phosphatidyltransferase (PSSAI16), EC 2.7.8.8
   CDP-1,2-diisohexadecanoylglycerol (14-methyl-pentadecanoyl, iso-C16) + L-serine => CMP + H+ + Phosphatidylserine (14-methyl-pentadecanoyl, iso-C16)  (cytosol)
   Genes: SFK304_RS14020
   MetaNetX MNXR28688

122. isohexadecanoyl-phosphatidylserine decarboxylase (PSDI16), EC 4.1.1.65
   H+ + Phosphatidylserine (14-methyl-pentadecanoyl, iso-C16) => CO2 + Phosphatidylethanolamine (14-methyl-pentadecanoyl, iso-C16)  (cytosol)
   Genes: SFK304_RS25980
   MetaNetX MNXR28694

123. isoheptadecanoyl-glycerol-3-phosphate O-acyltransferase (G3PATI17), EC 2.3.1.15
   Glycerol 3-phosphate + fa11coa, Iso-C17:0 CoA Isoheptadecanoyl-CoA => 1-isoheptadecanoyl-sn-glycerol 3-phosphate (15-methyl-hexadecanoyl, iso-C17) + CoA  (cytosol)
   Genes: SFK304_RS20415 or (SFK304_RS18800 and SFK304_RS07380)
   MetaNetX MNXR28662

124. isoheptadecanoyl-1-acylglycerol-3-phosphate O-acyltransferase (ACOAAGPATI17), EC 2.3.1.51
   1-isoheptadecanoyl-sn-glycerol 3-phosphate (15-methyl-hexadecanoyl, iso-C17) + fa11coa, Iso-C17:0 CoA Isoheptadecanoyl-CoA => CoA + 1,2-diisoheptadecanoyl-sn-glycerol 3-phosphate (15-methyl-hexadecanoyl, iso-C17)  (cytosol)
   Genes: SFK304_RS18590
   MetaNetX MNXR28672

125. isoheptadecanoyl-phosphatidate cytidylyltransferase (DASYNI17), EC 2.7.7.41
   CTP + H+ + 1,2-diisoheptadecanoyl-sn-glycerol 3-phosphate (15-methyl-hexadecanoyl, iso-C17) => CDP-1,2-diisoheptadecanoylglycerol (15-methyl-hexadecanoyl, iso-C17) + Diphosphate  (cytosol)
   Genes: SFK304_RS09235 or SFK304_RS01410
   MetaNetX MNXR80501

126. isoheptadecanoyl-CDPdiacylglycerolsn-glycerol-3-phosphate 3-phosphatidyltransferase (PGSAI17), EC 2.7.8.5
   CDP-1,2-diisoheptadecanoylglycerol (15-methyl-hexadecanoyl, iso-C17) + Glycerol 3-phosphate => CMP + H+ + Phosphatidylglycerophosphate (15-methyl-hexadecanoyl, iso-C17)  (cytosol)
   Genes: SFK304_RS09230 or SFK304_RS12235
   MetaNetX MNXR28716

127. isoheptadecanoyl-Phosphatidylglycerophosphate phosphohydrolase (PGPPI17), EC 3.1.3.27
   H2O + Phosphatidylglycerophosphate (15-methyl-hexadecanoyl, iso-C17) => Phosphatidylglycerol (15-methyl-hexadecanoyl, iso-C17) + phosphate  (cytosol)
   Genes: SFK304_RS02410 or SFK304_RS08430
   MetaNetX MNXR28722

128. isoheptadecanoyl-CDPdiacylglycerol-serine O-phosphatidyltransferase (PSSAI17), EC 2.7.8.8
   CDP-1,2-diisoheptadecanoylglycerol (15-methyl-hexadecanoyl, iso-C17) + L-serine => CMP + H+ + Phosphatidylserine (15-methyl-hexadecanoyl, iso-C17)  (cytosol)
   Genes: SFK304_RS14020
   MetaNetX MNXR28683

129. isoheptadecanoyl-phosphatidylserine decarboxylase (PSDI17), EC 4.1.1.65
   H+ + Phosphatidylserine (15-methyl-hexadecanoyl, iso-C17) => CO2 + Phosphatidylethanolamine (15-methyl-hexadecanoyl, iso-C17)  (cytosol)
   Genes: SFK304_RS25980
   MetaNetX MNXR28689

130. Glycerol-3-Phosphate Dehydrogenase (NAD) (G3PD1), EC 1.1.1.94
   Glycerol 3-phosphate + NAD+ <=> Dihydroxyacetone phosphate + H+ + NADH  (cytosol)
   Genes: SFK304_RS23335
   MetaNetX MNXR2438

131. glycerol-3-phosphate dehydrogenase (NADP) (G3PD2), EC 1.1.1.94
   Glycerol 3-phosphate + NADP+ => Dihydroxyacetone phosphate + H+ + NADPH  (cytosol)
   Genes: SFK304_RS23335
   Rhea 11099; KEGG R00844; MetaNetX MNXR99877

132. glycerol-3-phosphate dehydrogenase (ubiquinone-8) (G3PD5), EC 1.1.99.5
   Glycerol 3-phosphate + Ubiquinone-8 => Dihydroxyacetone phosphate + Ubiquinol-8  (cytosol)
   Genes: SFK304_RS24455 or (SFK304_RS14695 and SFK304_RS14690)
   MetaNetX MNXR69074

133. glycerol-3-phosphate dehydrogenase (menaquinone-8) (G3PD6), EC 1.1.99.5
   Glycerol 3-phosphate + Menaquinone 8 => Dihydroxyacetone phosphate + Menaquinol 8  (cytosol)
   Genes: SFK304_RS24455 or (SFK304_RS14690 and SFK304_RS14695)
   MetaNetX MNXR26706

134. glycerol-3-phosphate dehydrogenase (demethylmenaquinone-8) (G3PD7), EC 1.1.99.5
   2-Demethylmenaquinone 8 + Glycerol 3-phosphate => 2-Demethylmenaquinol 8 + Dihydroxyacetone phosphate  (cytosol)
   Genes: SFK304_RS24455 or (SFK304_RS14695 and SFK304_RS14690)
   MetaNetX MNXR69075

135. glycerol 3 phosphate dehydrogenase FAD irreversible (G3PD8i)
   FAD + Glycerol 3-phosphate => Dihydroxyacetone phosphate + FADH2  (cytosol)
   Genes: SFK304_RS14695 or SFK304_RS24455 or SFK304_RS14690

136. Phosphatidylserine syntase (n-C14:0) (PSSA140), EC 2.7.8.8
   CDP-1,2-ditetradecanoylglycerol + L-serine => CMP + H+ + phosphatidylserine (ditetradecanoyl, n-C14:0)  (cytosol)
   Genes: SFK304_RS14020
   MetaNetX MNXR69813

137. Phosphatidylserine decarboxylase (n-C14:0) (PSD140), EC 4.1.1.65
   H+ + phosphatidylserine (ditetradecanoyl, n-C14:0) => CO2 + phosphatidylethanolamine (ditetradecanoyl, n-C14:0)  (cytosol)
   Genes: SFK304_RS25980
   MetaNetX MNXR69802

138. 6-carboxyhexanoate-CoA ligase (CHCOAL), EC 6.2.1.14
   ATP + CoA + Pimelate => AMP + Pimeloyl-CoA + Diphosphate  (cytosol)
   MetaNetX MNXR1141

139. diacylglycerol kinase (n-C12:0) (DAGK120), EC 2.7.1.107
   1,2-Diacyl-sn-glycerol (didodecanoyl, n-C12:0) + ATP => ADP + H+ + 1,2-didodecanoyl-sn-glycerol 3-phosphate  (cytosol)
   Genes: SFK304_RS20420
   MetaNetX MNXR94179

140. diacylglycerol kinase (n-C14:0) (DAGK140), EC 2.7.1.107
   1,2-Diacyl-sn-glycerol (ditetradecanoyl, n-C14:0) + ATP => ADP + H+ + 1,2-ditetradecanoyl-sn-glycerol 3-phosphate  (cytosol)
   Genes: SFK304_RS20420
   MetaNetX MNXR94180

141. diacylglycerol kinase (n-C14:1) (DAGK141), EC 2.7.1.107
   1,2-Diacyl-sn-glycerol (ditetradec-7-enoyl, n-C14:1) + ATP => ADP + H+ + 1,2-ditetradec-7-enoyl-sn-glycerol 3-phosphate  (cytosol)
   Genes: SFK304_RS20420
   MetaNetX MNXR94181

142. diacylglycerol kinase (n-C16:0) (DAGK160), EC 2.7.1.107
   1,2-Diacyl-sn-glycerol (dihexadecanoyl, n-C16:0) + ATP => ADP + H+ + 1,2-dihexadecanoyl-sn-glycerol 3-phosphate  (cytosol)
   Genes: SFK304_RS20420
   MetaNetX MNXR82117

143. diacylglycerol kinase (n-C16:1) (DAGK161), EC 2.7.1.107
   1,2-Diacyl-sn-glycerol (dihexadec-9-enoyl, n-C16:1) + ATP => ADP + H+ + 1,2-dihexadec-9-enoyl-sn-glycerol 3-phosphate  (cytosol)
   Genes: SFK304_RS20420
   MetaNetX MNXR94182

144. diacylglycerol kinase (n-C18:0) (DAGK180), EC 2.7.1.107
   1,2-Diacyl-sn-glycerol (dioctadecanoyl, n-C18:0) + ATP => ADP + H+ + 1,2-dioctadecanoyl-sn-glycerol 3-phosphate  (cytosol)
   Genes: SFK304_RS20420
   MetaNetX MNXR94183

145. diacylglycerol kinase (n-C18:1) (DAGK181), EC 2.7.1.107
   1,2-Diacyl-sn-glycerol (dioctadec-11-enoyl, n-C18:1) + ATP => ADP + H+ + 1,2-dioctadec-11-enoyl-sn-glycerol 3-phosphate  (cytosol)
   Genes: SFK304_RS20420
   MetaNetX MNXR94184

146. Glycerophosphodiester Phosphodiesterase (Glycerophosphocholine) (GPDDA1), EC 3.1.4.2, 3.1.4.46
   sn-Glycero-3-phosphocholine + H2O => Choline + Glycerol 3-phosphate + H+  (cytosol)
   Genes: SFK304_RS24365
   Rhea 16064; KEGG R01030; MetaNetX MNXR100410

147. anteisoheptadecanoyl-Diacylglycerol kinase (IAHDGK), EC 2.7.1.107
   1,2-Dianteisoheptadecanoyl-sn-glycerol + ATP => ADP + H+ + 1,2-dianteisoheptadecanoyl-sn-glycerol 3-phosphate (14-methyl-hexadecanoyl, anteiso-C17)  (cytosol)
   Genes: SFK304_RS20420
   MetaNetX MNXR28711

148. anteisopentadecanoyl-Diacylglycerol kinase (IAPDGK), EC 2.7.1.107
   1,2-Dianteisopentadecanoyl-sn-glycerol + ATP => ADP + H+ + 1,2-dianteisopentadecanoyl-sn-glycerol 3-phosphate (12-methyl-tetradecanoyl, anteiso-C15)  (cytosol)
   Genes: SFK304_RS20420
   MetaNetX MNXR28714

149. isoheptadecanoyl-Diacylglycerol kinase (IHDGK), EC 2.7.1.107
   1,2-Diisoheptadecanoyl-sn-glycerol + ATP => ADP + H+ + 1,2-diisoheptadecanoyl-sn-glycerol 3-phosphate (15-methyl-hexadecanoyl, iso-C17)  (cytosol)
   Genes: SFK304_RS20420
   MetaNetX MNXR28710

150. isohexadecanoyl-Diacylglycerol kinase (IHXDGK), EC 2.7.1.107
   1,2-Diisohexadecanoyl-sn-glycerol + ATP => ADP + H+ + 1,2-diisohexadecanoyl-sn-glycerol 3-phosphate (14-methyl-pentadecanoyl, iso-C16)  (cytosol)
   Genes: SFK304_RS20420
   MetaNetX MNXR28715

151. isopentadecanoyl-Diacylglycerol kinase (IPDGK), EC 2.7.1.107
   1,2-Diisopentadecanoyl-sn-glycerol + ATP => ADP + H+ + 1,2-diisopentadecanoyl-sn-glycerol 3-phosphate (13-methyl-tetradecanoyl, iso-C15)  (cytosol)
   Genes: SFK304_RS20420
   MetaNetX MNXR28713

152. isotetradecanoyl-Diacylglycerol kinase (ITDGK), EC 2.7.1.107
   1,2-Diisotetradecanoyl-sn-glycerol + ATP => ADP + H+ + 1,2-diisotetradecanoyl-sn-glycerol 3-phosphate (12-methyl-tridecanoyl, iso-C14)  (cytosol)
   Genes: SFK304_RS20420
   MetaNetX MNXR28712

153. Lysophospholipase L1 (2-acylglycerophosphoethanolamine, n-C12:0) (LPLIPAL1E120), EC 3.1.1.5
   1-Acyl-sn-glycero-3-phosphoethanolamine (n-C12:0) + H2O => laurate + sn-Glycero-3-phosphoethanolamine + H+  (cytosol)
   Genes: SFK304_RS22260
   MetaNetX MNXR94194

154. Glycerophosphodiester phosphodiesterase (Glycerophosphoethanolamine) (GPDDA2), EC 3.1.4.46
   sn-Glycero-3-phosphoethanolamine + H2O => Ethanolamine + Glycerol 3-phosphate + H+  (cytosol)
   Genes: SFK304_RS24365
   MetaNetX MNXR2803

155. Lysophospholipase L1 (2-acylglycerophosphoethanolamine, n-C14:0) (LPLIPAL1E140), EC 3.1.1.5
   1-Acyl-sn-glycero-3-phosphoethanolamine (n-C14:0) + H2O => sn-Glycero-3-phosphoethanolamine + H+ + tetradecanoate (n-C14:0)  (cytosol)
   Genes: SFK304_RS22260
   MetaNetX MNXR3277

156. Lysophospholipase L1 (2-acylglycerophosphoethanolamine, n-C14:1) (LPLIPAL1E141), EC 3.1.1.5
   1-Acyl-sn-glycero-3-phosphoethanolamine (n-C14:1) + H2O => sn-Glycero-3-phosphoethanolamine + H+ + tetradecenoate (n-C14:1)  (cytosol)
   Genes: SFK304_RS22260
   MetaNetX MNXR94195

157. Lysophospholipase L1 (2-acylglycerophosphoethanolamine, n-C16:0) (LPLIPAL1E160), EC 3.1.1.5
   1-Acyl-sn-glycero-3-phosphoethanolamine (n-C16:0) + H2O => sn-Glycero-3-phosphoethanolamine + H+ + Hexadecanoate (n-C16:0)  (cytosol)
   Genes: SFK304_RS22260
   MetaNetX MNXR3279

158. Lysophospholipase L1 (2-acylglycerophosphoethanolamine, n-C16:1) (LPLIPAL1E161), EC 3.1.1.5
   1-Acyl-sn-glycero-3-phosphoethanolamine (n-C16:1) + H2O => sn-Glycero-3-phosphoethanolamine + H+ + Hexadecenoate (n-C16:1)  (cytosol)
   Genes: SFK304_RS22260
   MetaNetX MNXR94196

159. Lysophospholipase L1 (2-acylglycerophosphoethanolamine, n-C18:0) (LPLIPAL1E180), EC 3.1.1.5
   1-Acyl-sn-glycero-3-phosphoethanolamine (n-C18:0) + H2O => sn-Glycero-3-phosphoethanolamine + H+ + octadecanoate (n-C18:0)  (cytosol)
   Genes: SFK304_RS22260
   MetaNetX MNXR80382

160. Lysophospholipase L1 (2-acylglycerophosphoethanolamine, n-C18:1) (LPLIPAL1E181), EC 3.1.1.5
   1-Acyl-sn-glycero-3-phosphoethanolamine (n-C18:1) + H2O => sn-Glycero-3-phosphoethanolamine + H+ + octadecenoate (n-C18:1)  (cytosol)
   Genes: SFK304_RS22260
   MetaNetX MNXR80383

161. Lysophospholipase L1 (2-acylglycerophosphoglycerol, n-C12:0) (LPLIPAL1G120), EC 3.1.1.5
   1-Acyl-sn-glycero-3-phosphoglycerol (n-C12:0) + H2O => laurate + Glycerophosphoglycerol + H+  (cytosol)
   Genes: SFK304_RS22260
   MetaNetX MNXR94197

162. Glycerophosphodiester phosphodiesterase (Glycerophosphoglycerol) (GPDDA4), EC 3.1.4.46
   Glycerophosphoglycerol + H2O => Glycerol 3-phosphate + Glycerol + H+  (cytosol)
   Genes: SFK304_RS24365
   MetaNetX MNXR69183

163. Lysophospholipase L1 (2-acylglycerophosphoglycerol, n-C14:0) (LPLIPAL1G140), EC 3.1.1.5
   1-Acyl-sn-glycero-3-phosphoglycerol (n-C14:0) + H2O => Glycerophosphoglycerol + H+ + tetradecanoate (n-C14:0)  (cytosol)
   Genes: SFK304_RS22260
   MetaNetX MNXR94198

164. Lysophospholipase L1 (2-acylglycerophosphoglycerol, n-C14:1) (LPLIPAL1G141), EC 3.1.1.5
   1-Acyl-sn-glycero-3-phosphoglycerol (n-C14:1) + H2O => Glycerophosphoglycerol + H+ + tetradecenoate (n-C14:1)  (cytosol)
   Genes: SFK304_RS22260
   MetaNetX MNXR94199

165. Lysophospholipase L1 (2-acylglycerophosphoglycerol, n-C16:0) (LPLIPAL1G160), EC 3.1.1.5
   1-Acyl-sn-glycero-3-phosphoglycerol (n-C16:0) + H2O => Glycerophosphoglycerol + H+ + Hexadecanoate (n-C16:0)  (cytosol)
   Genes: SFK304_RS22260
   MetaNetX MNXR94200

166. Lysophospholipase L1 (2-acylglycerophosphoglycerol, n-C16:1) (LPLIPAL1G161), EC 3.1.1.5
   1-Acyl-sn-glycero-3-phosphoglycerol (n-C16:1) + H2O => Glycerophosphoglycerol + H+ + Hexadecenoate (n-C16:1)  (cytosol)
   Genes: SFK304_RS22260
   MetaNetX MNXR94201

167. Lysophospholipase L1 (2-acylglycerophosphoglycerol, n-C18:0) (LPLIPAL1G180), EC 3.1.1.5
   1-Acyl-sn-glycero-3-phosphoglycerol (n-C18:0) + H2O => Glycerophosphoglycerol + H+ + octadecanoate (n-C18:0)  (cytosol)
   Genes: SFK304_RS22260
   MetaNetX MNXR94202

168. Lysophospholipase L1 (2-acylglycerophosphoglycerol, n-C18:1) (LPLIPAL1G181), EC 3.1.1.5
   1-Acyl-sn-glycero-3-phosphoglycerol (n-C18:1) + H2O => Glycerophosphoglycerol + H+ + octadecenoate (n-C18:1)  (cytosol)
   Genes: SFK304_RS22260
   MetaNetX MNXR69346

169. Lysophospholipase L2 (2-acylglycerophosphotidate, n-C12:0) (LPLIPAL2A120), EC 3.1.1.5
   2-dodecanoyl-sn-glycerol 3-phosphate + H2O => laurate + Glycerol 3-phosphate + 2 H+  (cytosol)
   Genes: SFK304_RS22260
   MetaNetX MNXR69347

170. Lysophospholipase L2 (2-acylglycerophosphotidate, n-C14:0) (LPLIPAL2A140), EC 3.1.1.5
   2-tetradecanoyl-sn-glycerol 3-phosphate + H2O => Glycerol 3-phosphate + 2 H+ + tetradecanoate (n-C14:0)  (cytosol)
   Genes: SFK304_RS22260
   MetaNetX MNXR69348

171. Lysophospholipase L2 (2-acylglycerophosphotidate, n-C14:1) (LPLIPAL2A141), EC 3.1.1.5
   2-tetradec-7-enoyl-sn-glycerol 3-phosphate + H2O => Glycerol 3-phosphate + 2 H+ + tetradecenoate (n-C14:1)  (cytosol)
   Genes: SFK304_RS22260
   MetaNetX MNXR69349

172. Lysophospholipase L2 (2-acylglycerophosphotidate, n-C16:0) (LPLIPAL2A160), EC 3.1.1.5
   2-hexadecanoyl-sn-glycerol 3-phosphate + H2O => Glycerol 3-phosphate + 2 H+ + Hexadecanoate (n-C16:0)  (cytosol)
   Genes: SFK304_RS22260
   MetaNetX MNXR83224

173. Lysophospholipase L2 (2-acylglycerophosphotidate, n-C16:1) (LPLIPAL2A161), EC 3.1.1.5
   2-hexadec-9-enoyl-sn-glycerol 3-phosphate + H2O => Glycerol 3-phosphate + 2 H+ + Hexadecenoate (n-C16:1)  (cytosol)
   Genes: SFK304_RS22260
   MetaNetX MNXR80385

174. Lysophospholipase L2 (2-acylglycerophosphotidate, n-C18:0) (LPLIPAL2A180), EC 3.1.1.5
   2-octadecanoyl-sn-glycerol 3-phosphate + H2O => Glycerol 3-phosphate + 2 H+ + octadecanoate (n-C18:0)  (cytosol)
   Genes: SFK304_RS22260
   MetaNetX MNXR83225

175. Lysophospholipase L2 (2-acylglycerophosphotidate, n-C18:1) (LPLIPAL2A181), EC 3.1.1.5
   2-octadec-11-enoyl-sn-glycerol 3-phosphate + H2O => Glycerol 3-phosphate + 2 H+ + octadecenoate (n-C18:1)  (cytosol)
   Genes: SFK304_RS22260
   MetaNetX MNXR69352

176. Lysophospholipase L2 (2-acylglycerophosphoethanolamine, n-C12:0) (LPLIPAL2E120), EC 3.1.1.5
   2-Acyl-sn-glycero-3-phosphoethanolamine (n-C12:0) + H2O => laurate + sn-Glycero-3-phosphoethanolamine + H+  (cytosol)
   Genes: SFK304_RS22260
   MetaNetX MNXR94217

177. Lysophospholipase L2 (2-acylglycerophosphoethanolamine, n-C14:0) (LPLIPAL2E140), EC 3.1.1.5
   2-Acyl-sn-glycero-3-phosphoethanolamine (n-C14:0) + H2O => sn-Glycero-3-phosphoethanolamine + H+ + tetradecanoate (n-C14:0)  (cytosol)
   Genes: SFK304_RS22260
   MetaNetX MNXR3312

178. Lysophospholipase L2 (2-acylglycerophosphoethanolamine, n-C14:1) (LPLIPAL2E141), EC 3.1.1.5
   2-Acyl-sn-glycero-3-phosphoethanolamine (n-C14:1) + H2O => sn-Glycero-3-phosphoethanolamine + H+ + tetradecenoate (n-C14:1)  (cytosol)
   Genes: SFK304_RS22260
   MetaNetX MNXR94218

179. Lysophospholipase L2 (2-acylglycerophosphoethanolamine, n-C16:0) (LPLIPAL2E160), EC 3.1.1.5
   2-Acyl-sn-glycero-3-phosphoethanolamine (n-C16:0) + H2O => sn-Glycero-3-phosphoethanolamine + H+ + Hexadecanoate (n-C16:0)  (cytosol)
   Genes: SFK304_RS22260
   MetaNetX MNXR69370

180. Lysophospholipase L2 (2-acylglycerophosphoethanolamine, n-C16:1) (LPLIPAL2E161), EC 3.1.1.5
   2-Acyl-sn-glycero-3-phosphoethanolamine (n-C16:1) + H2O => sn-Glycero-3-phosphoethanolamine + H+ + Hexadecenoate (n-C16:1)  (cytosol)
   Genes: SFK304_RS22260
   MetaNetX MNXR94219

181. Lysophospholipase L2 (2-acylglycerophosphoethanolamine, n-C18:0) (LPLIPAL2E180), EC 3.1.1.5
   2-Acyl-sn-glycero-3-phosphoethanolamine (n-C18:0) + H2O => sn-Glycero-3-phosphoethanolamine + H+ + octadecanoate (n-C18:0)  (cytosol)
   Genes: SFK304_RS22260
   MetaNetX MNXR69371

182. Lysophospholipase L2 (2-acylglycerophosphoethanolamine, n-C18:1) (LPLIPAL2E181), EC 3.1.1.5
   2-Acyl-sn-glycero-3-phosphoethanolamine (n-C18:1) + H2O => sn-Glycero-3-phosphoethanolamine + H+ + octadecenoate (n-C18:1)  (cytosol)
   Genes: SFK304_RS22260
   MetaNetX MNXR94220

183. Lysophospholipase L2 (2-acylglycerophosphoglycerol, n-C12:0) (LPLIPAL2G120), EC 3.1.1.5
   2-Acyl-sn-glycero-3-phosphoglycerol (n-C12:0) + H2O => laurate + Glycerophosphoglycerol + H+  (cytosol)
   Genes: SFK304_RS22260
   MetaNetX MNXR94221

184. Lysophospholipase L2 (2-acylglycerophosphoglycerol, n-C14:0) (LPLIPAL2G140), EC 3.1.1.5
   2-Acyl-sn-glycero-3-phosphoglycerol (n-C14:0) + H2O => Glycerophosphoglycerol + H+ + tetradecanoate (n-C14:0)  (cytosol)
   Genes: SFK304_RS22260
   MetaNetX MNXR94222

185. Lysophospholipase L2 (2-acylglycerophosphoglycerol, n-C14:1) (LPLIPAL2G141), EC 3.1.1.5
   2-Acyl-sn-glycero-3-phosphoglycerol (n-C14:1) + H2O => Glycerophosphoglycerol + H+ + tetradecenoate (n-C14:1)  (cytosol)
   Genes: SFK304_RS22260
   MetaNetX MNXR94223

186. Lysophospholipase L2 (2-acylglycerophosphoglycerol, n-C16:0) (LPLIPAL2G160), EC 3.1.1.5
   2-Acyl-sn-glycero-3-phosphoglycerol (n-C16:0) + H2O => Glycerophosphoglycerol + H+ + Hexadecanoate (n-C16:0)  (cytosol)
   Genes: SFK304_RS22260
   MetaNetX MNXR94224

187. Lysophospholipase L2 (2-acylglycerophosphoglycerol, n-C16:1) (LPLIPAL2G161), EC 3.1.1.5
   2-Acyl-sn-glycero-3-phosphoglycerol (n-C16:1) + H2O => Glycerophosphoglycerol + H+ + Hexadecenoate (n-C16:1)  (cytosol)
   Genes: SFK304_RS22260
   MetaNetX MNXR94225

188. Lysophospholipase L2 (2-acylglycerophosphoglycerol, n-C18:0) (LPLIPAL2G180), EC 3.1.1.5
   2-Acyl-sn-glycero-3-phosphoglycerol (n-C18:0) + H2O => Glycerophosphoglycerol + H+ + octadecanoate (n-C18:0)  (cytosol)
   Genes: SFK304_RS22260
   MetaNetX MNXR94226

189. Lysophospholipase L2 (2-acylglycerophosphoglycerol, n-C18:1) (LPLIPAL2G181), EC 3.1.1.5
   2-Acyl-sn-glycero-3-phosphoglycerol (n-C18:1) + H2O => Glycerophosphoglycerol + H+ + octadecenoate (n-C18:1)  (cytosol)
   Genes: SFK304_RS22260
   MetaNetX MNXR94227